A KEGG organism pathway
Organism: Lactiplantibacillus plantarum ST-III (Prokaryotes > Bacteria > Bacilli > Lactiplantibacillus)
Genes are placed on KEGG's reference pathway by orthology. The organism may not use every step.

Reaction sequence 1
(1) Acetyl-CoA <=> Acetyl phosphate. Acetyl-CoA + Orthophosphate <=> CoA + Acetyl phosphate (R00230, EC 2.3.1.8). Catalysed by phosphate acetyltransferase: eutD (LPST_C0630).
(2) Acetyl phosphate <=> Acetate. ATP + Acetate <=> ADP + Acetyl phosphate (R00315, EC 2.7.2.1). Catalysed by acetate kinase: ack1 (LPST_C0172), ack2 (LPST_C0255), ack3 (LPST_C1858).

Further reactions
  L-Cysteate => Taurine. L-Cysteate <=> Taurine + CO2 (R01682, EC 4.1.1.15). Catalysed by glutamate decarboxylase: gadB (LPST_C2799).
  3-Sulfino-L-alanine => Hypotaurine. 3-Sulfino-L-alanine <=> Hypotaurine + CO2 (R02466, EC 4.1.1.15). Catalysed by glutamate decarboxylase: gadB.

This pathway is Taurine and hypotaurine metabolism - Lactiplantibacillus plantarum ST-III.
KEGG pathway lps00430
Class: Metabolism > Metabolism of other amino acids

Modules complete in this genome
  Phosphate acetyltransferase-acetate kinase pathway, acetyl-CoA => acetate (M00579)
